L_lactis_310 (DriesClose/Validation-PaRMMoSaHN): butanol and isobutanol biosynthesis (engineered)
Organism: an organism or community that the file does not name
22 reactions and 13 genes.

1. pyruvate:thiamin diphosphate acetaldehydetransferase (decarboxylating), EC 2.2.1.6, 4.1.3.18
   H+ + Pyruvate + TPP -> CO2 + 2-Hydroxyethyl-ThPP  (cytosol)
   Genes: MAHDIM_00660 and (MAHDIM_00665 or MAHDIM_06900) and (MAHDIM_06735 or MAHDIM_06895 or MAHDIM_11745)

2. Ethanol:NAD+ oxidoreductase, EC 1.1.1.1
   NAD + Ethanol <-> H+ + NADH + Acetaldehyde  (cytosol)
   Genes: MAHDIM_12250

3. (2R,3S)-3-methylmalate:NAD+ oxidoreductase, EC 1.1.1.85
   NAD + D-erythro-3-Methylmalate -> CO2 + NADH + 2-Oxobutyrate  (cytosol)
   Genes: MAHDIM_03780 or MAHDIM_06870

4. Glycerol:NAD+ oxidoreductase, EC 1.1.1.1
   NAD + Glycerol <-> H+ + NADH + D-Glyceraldehyde  (cytosol)
   Genes: MAHDIM_01965 or MAHDIM_02315 or MAHDIM_10890 or MAHDIM_12250

5. Retinol:NAD+ oxidoreductase, EC 1.1.1.1
   NAD + Retinol <-> H+ + NADH + Retinal  (cytosol)
   Genes: MAHDIM_00735 or MAHDIM_12250

6. Propane-1,3-diol:NAD+ 1-oxidoreductase, EC 1.1.1.1
   H+ + NADH + Propanal <-> NAD + Optal  (cytosol)
   Genes: MAHDIM_12250

7. Phenylethylalcohol:NAD+ oxidoreductase, EC 1.1.1.1
   NAD + 2-phenylethanol <-> H+ + NADH + alpha-Tolualdehyde  (cytosol)
   Genes: MAHDIM_12250

8. (3S)-3-Methyl-2-oxopentanoate carboxy-lyase, EC 4.1.1.72
   H+ + 3MOP -> CO2 + 2-Methylbutanal  (cytosol)

9. 4-Hydroxyphenylethanol:NAD+ oxidoreductase, EC 1.1.1.1
   NAD + Tyrosol <-> H+ + NADH + 4-Hydroxyphenylacetaldehyde  (cytosol)
   Genes: MAHDIM_12250

10. 3-Isopropylmalate:NAD+ oxidoreductase, EC 1.1.1.85
   NAD + 3-Isopropylmalate <-> H+ + NADH + 2-isopropyl-3-oxosuccinate  (cytosol)
   Genes: MAHDIM_03780 or MAHDIM_06870

11. rxn03282, EC 1.1.1.1
   NAD + 5beta-Cholestane-3alpha,7alpha,26-triol <-> H+ + NADH + 3alpha,7alpha-Dihydroxy-5beta-cholestan-26-al  (cytosol)
   Genes: MAHDIM_12250

12. 3,4-Dihydroxyphenylethyleneglycol:NAD+ oxidoreductase, EC 1.1.1.1
   NAD + 3,4-Dihydroxyphenylethyleneglycol <-> H+ + NADH + 3,4-Dihydroxymandelaldehyde  (cytosol)
   Genes: MAHDIM_12250

13. 3-Methylbutanol:NAD(P) oxidoreductase, EC 1.1.1.1
   NAD + Isoamyl alcohol <-> H+ + NADH + 3-Methylbutanal  (cytosol)
   Genes: MAHDIM_12250

14. 1-hydroxymethylnaphthalene:NAD+ oxidoreductase, EC 1.1.1.1
   NAD + 1-Naphthalenemethanol <-> H+ + NADH + 1-Naphthaldehyde  (cytosol)
   Genes: MAHDIM_12250

15. (2-naphthyl)methanol:NAD+ oxidoreductase, EC 1.1.1.1
   NAD + (2-Naphthyl)methanol <-> H+ + NADH + 2-Naphthaldehyde  (cytosol)
   Genes: MAHDIM_12250

16. Trichloroethanol:NAD+ oxidoreductase, EC 1.1.1.1
   H+ + NADH + Chloral hydrate -> H2O + NAD + Trichloroethanol  (cytosol)
   Genes: MAHDIM_12250

17. 3-isopropylmalate dehydrogenase, EC 1.1.1.85
   NAD + 3-Isopropylmalate -> CO2 + NADH + 4MOP  (cytosol)
   Genes: MAHDIM_03780 or MAHDIM_06870

18. alcophosphamide:NAD+ oxidoreductase, EC 1.1.1.1
   H+ + NADH + Aldophosphamide <-> NAD + Alcophosphamide  (cytosol)
   Genes: MAHDIM_12250

19. 2-phenyl-1,3-propanediol monocarbamate:NAD+ oxidoreductase, EC 1.1.1.1
   NAD + 2-Phenyl-1,3-propanediol monocarbamate <-> H+ + NADH + 3-Carbamoyl-2-phenylpropionaldehyde  (cytosol)
   Genes: MAHDIM_12250

20. 4-hydroxy-5-phenyltetrahydro-1,3-oxazin-2-one:NAD+ oxidoreductase, EC 1.1.1.1
   NAD + 4-Hydroxy-5-phenyltetrahydro-1,3-oxazin-2-one <-> H+ + NADH + 5-Phenyl-1,3-oxazinane-2,4-dione  (cytosol)
   Genes: MAHDIM_12250

21. trans-3-Chloro-2-propene-1-ol:NAD+ oxidoreductase, EC 1.1.1.1
   NAD + trans-3-Chloro-2-propene-1-ol <-> H+ + NADH + 3-Chloroallyl aldehyde  (cytosol)
   Genes: MAHDIM_12250

22. cis-3-Chloro-2-propene-1-ol:NAD+ oxidoreductase, EC 1.1.1.1
   NAD + cis-3-Chloro-2-propene-1-ol <-> H+ + NADH + cis-3-Chloroallyl aldehyde  (cytosol)
   Genes: MAHDIM_12250

Genes: MAHDIM_00660, MAHDIM_00665, MAHDIM_06900, MAHDIM_06735, MAHDIM_06895, MAHDIM_11745, MAHDIM_12250, MAHDIM_03780, MAHDIM_06870, MAHDIM_01965, MAHDIM_02315, MAHDIM_10890, MAHDIM_00735